One subsystem of Path2Models BMID000000142225, a genome-scale metabolic model of Listeria monocytogenes serotype 4b str. LL195: 4 reactions and 1 gene.
The model assigns no subsystems; reactions are grouped by the KEGG pathway of their KEGG reaction, so a group may be only a fragment of its pathway. Arrows are two-way because the pipeline did not curate directions.

1. 15-cis-phytoene:acceptor oxidoreductase, EC 1.3.99.-, 1.3.99.28, 1.3.99.29, 1.3.99.30, 1.3.99.31
   15-cis-phytoene + an oxidized electron acceptor ⇌ all-trans-phytofluene + AH2  (intracellular)
   Genes: BN389_10310

2. 15-cis-phytoene:acceptor oxidoreductase, EC 1.3.5.5, 1.3.99.-, 1.3.99.28, 1.3.99.29, 1.3.99.30, 1.3.99.31
   all-trans-zeta-carotene + AH2 ⇌ all-trans-phytofluene + an oxidized electron acceptor  (intracellular)
   Genes: BN389_10310

3. Neurosporene, hydrogen-donor:oxygen oxidoreductase, EC 1.3.5.6, 1.3.99.26, 1.3.99.30, 1.3.99.31
   2 H2O + lycopene + an oxidized electron acceptor ⇌ AH2 + dioxygen + neurosporene  (intracellular)
   Genes: BN389_10310

4. zeta-Carotene, hydrogen-donor:oxygen oxidoreductase, EC 1.3.5.6, 1.3.99.26, 1.3.99.28, 1.3.99.30, 1.3.99.31
   2 H2O + an oxidized electron acceptor + neurosporene ⇌ all-trans-zeta-carotene + AH2 + dioxygen  (intracellular)
   Genes: BN389_10310

Subsystem: Carotenoid biosynthesis